One subsystem of AGORA2 Salmonella enterica subsp enterica serovar Enteritidis str SE10, a genome-scale metabolic model of Salmonella enterica subsp enterica serovar Enteritidis str SE10, version 2.01: 26 reactions and 56 genes.

- 2-(alpha-D-Mannosyl)-3-phosphoglycerate + H2O ⇌ H+ + 2(alpha-D-Mannosyl)-D-glycerate + phosphate in the cytosol. alpha-D-mannosyl-3-phosphoglycerate phosphohydrolase, encoded by WP_001676813.1.
- beta-D-fructofuranose 2,6-bisphosphate(4-) + H2O → D-Fructose 6-phosphate + phosphate in the cytosol. Fructose-2, 6-Bisphosphate 2-Phosphatase (EC 3.1.3.46), encoded by SEE10_RS39600 or SEE10_RS47805 or SEE10_RS32410 or SEE10_RS38495.
- ADP + D-Fructose 6-phosphate ⇌ AMP + D-Fructose 1,6-bisphosphate + H+ in the cytosol. ADP:D-fructose-6-phosphate 1-phosphotransferase, encoded by WP_000844728.1 or WP_000350272.1 or SEE10_RS43155 or WP_001520529.1 or SEE10_RS28955.
- D-Mannitol 1-phosphate + NAD+ ⇌ D-Fructose 6-phosphate + H+ + NADH in the cytosol. mannitol-1-phosphate 5-dehydrogenase (EC 1.1.1.17), encoded by (SEE10_RS40780 or WP_016699080.1) or (WP_016699080.1 or SEE10_RS40780).
- D-Mannose 6-phosphate ⇌ D-Fructose 6-phosphate in the cytosol. Mannose-6-Phosphate Isomerase (EC 5.3.1.8), encoded by WP_001170622.1 or SEE10_RS38210 or SEE10_RS46850 or SEE10_RS42150 or SEE10_RS36080.
- NAD+ + D-Sorbitol 6-phosphate ⇌ D-Fructose 6-phosphate + H+ + NADH in the cytosol. sorbitol-6-phosphate dehydrogenase (EC 1.1.1.140), encoded by SEE10_RS40550 or SEE10_RS40550.
- L-fucose ⇌ L-fuculose in the cytosol. L-fucose isomerase (EC 5.3.1.25), encoded by SEE10_RS25065 or WP_000724134.1.
- ATP + L-fuculose → ADP + L-Fuculose 1-phosphate + H+ in the cytosol. L-fuculokinase (EC 2.7.1.51), encoded by SEE10_RS25070 or WP_000806786.1.
- L-Fuculose 1-phosphate ⇌ Dihydroxyacetone phosphate + (S)-lactaldehyde in the cytosol. L-fuculose 1-phosphate aldolase (EC 4.1.2.17), encoded by SEE10_RS25055 or SEE10_RS31865.
- D-Fructose 1-phosphate ⇌ Dihydroxyacetone phosphate + D-Glyceraldehyde in the cytosol. D-Fructose 1-Phosphate D-Glyceraldehyde-3-Phosphate-Lyase (EC 4.1.2.13), encoded by SEE10_RS45600.
- L-Rhamnulose 1-phosphate ⇌ Dihydroxyacetone phosphate + (S)-lactaldehyde in the cytosol. Rhamnulose-1-phosphate aldolase (EC 4.1.2.19), encoded by SEE10_RS35950 or WP_001179690.1.
- ATP + D-Glyceraldehyde → ADP + Glyceraldehyde 3-phosphate + H+ in the cytosol. Triokinase (EC 2.7.1.28), encoded by SEE10_RS24985 or WP_000706485.1 or WP_000706327.1 or SEE10_RS39190 or SEE10_RS36395 or WP_000706370.1.
- ATP + L-fucose → ADP + L-Fucose 1-phosphate + H+ in the cytosol. Fucokinase (EC 2.7.1.52), encoded by SEE10_RS36895 or WP_000091249.1.
- GDP + H+ + D-Mannose 1-phosphate → GDP-alpha-D-mannose(2-) + phosphate in the cytosol. Mannose-1-Phosphate Guanylyltransferase (GDP) (EC 2.7.7.22), encoded by (SEE10_RS42150 or SEE10_RS46850) or (SEE10_RS42150 or SEE10_RS46850).
- GDP-alpha-D-mannose(2-) → GDP-4-dehydro-6-deoxy-alpha-D-mannose(2-) + H2O in the cytosol. GDP-D-Mannose Dehydratase (EC 4.2.1.47), encoded by WP_000048160.1 or SEE10_RS42165.
- H2O + mannotriose (beta-1,4) ⇌ D-Galactose + Melibiose in the cytosol. Alpha-galactosidase (EC 3.2.1.22), encoded by SEE10_RS33965.
- D-Mannitol + NAD+ ⇌ H+ + D-Mannose + NADH in the cytosol. mannitol:NAD+ 1-oxidoreductase, encoded by WP_000965537.1.
- ATP + D-Mannose → ADP + H+ + D-Mannose 6-phosphate in the cytosol. Hexokinase (D-Mannose:ATP) (EC 2.7.1.1, 2.7.1.7), no gene assigned.
- D-Mannose 1-phosphate ⇌ D-Mannose 6-phosphate in the cytosol. Phosphomannomutase (EC 5.4.2.8), encoded by SEE10_RS46845 or WP_001103643.1 or SEE10_RS42145.
- L-Rhamnose ⇌ L-Rhamnulose in the cytosol. L-rhamnose isomerase (EC 5.3.1.14), encoded by (SEE10_RS35955 or WP_000211478.1) or (SEE10_RS35955 or WP_000211478.1).
- ATP + L-Rhamnulose → ADP + H+ + L-Rhamnulose 1-phosphate in the cytosol. rhamnulokinase (EC 2.7.1.5), encoded by WP_000143967.1 or SEE10_RS35960.
- NAD+ + D-glucitol → D-Fructose + H+ + NADH in the cytosol. D-Sorbitol Dehydrogenase (D-Fructose Producing) (EC 1.1.1.14, 1.1.1.15), no gene assigned.
- ATP + D-Fructose → ADP + D-Fructose 6-phosphate + H+ in the cytosol. Hexokinase (D-Fructose:ATP) (EC 2.7.1.1, 2.7.1.4), encoded by WP_001219273.1 or SEE10_RS36060.
- ATP + D-Fructose → ADP + D-Fructose 1-phosphate + H+ in the cytosol. Ketohexokinase (EC 2.7.1.3), encoded by SEE10_RS27880.
- D-glucose ⇌ D-Fructose in the cytosol. xylose isomerase (EC 5.3.1.5), encoded by (WP_001840062.1 or SEE10_RS26945) or (WP_000790036.1 or SEE10_RS34340).
- H2O + NAD+ + Salicylaldehyde ⇌ 2 H+ + NADH + Salicylic acid, o-Hydroxybenzoic acid in the cytosol. salicylaldehyde:NAD+ oxidoreductase, encoded by SEE10_RS28610 or WP_001289141.1 or WP_000799940.1.

Subsystem: Fructose and mannose metabolism